One subsystem of SRR9275386.asm1 (Gibbons-Lab/2021_microbiome_course_data), a genome-scale metabolic model of an organism or community that the file does not name: 5 reactions and 4 genes.
The model file names no subsystems; reactions are grouped by the subsystem or pathway that their identifiers have in BiGG, VMH, KEGG or MetaCyc, so a group may be only a fragment of its pathway.

1. GABA transport via ABC system  periplasm
   4-Aminobutanoate [periplasm] + ATP [cytosol] + H2O [cytosol] → 4-Aminobutanoate [cytosol] + ADP [cytosol] + H+ [cytosol] + Phosphate [cytosol]
   Genes: k141_127_4

2. Carnosine transport via ABC system  periplasm
   ATP [cytosol] + L-Carnosine [periplasm] + H2O [cytosol] → ADP [cytosol] + L-Carnosine [cytosol] + H+ [cytosol] + Phosphate [cytosol]

3. Phenylacetaldehyde transport via ABC system  periplasm
   ATP [cytosol] + H2O [cytosol] + Phenylacetaldehyde [periplasm] → ADP [cytosol] + H+ [cytosol] + Phenylacetaldehyde [cytosol] + Phosphate [cytosol]
   Genes: k141_169_100

4. Phenyl ethylamine transport via ABC system  periplasm
   ATP [cytosol] + H2O [cytosol] + Phenethylamine [periplasm] → ADP [cytosol] + H+ [cytosol] + Phenethylamine [cytosol] + Phosphate [cytosol]
   Genes: k141_169_100

5. Siroheme transport via ABC system  periplasm to cytosol
   ATP [cytosol] + H2O [cytosol] + Siroheme [periplasm] → ADP [cytosol] + H+ [cytosol] + Phosphate [cytosol] + Siroheme [cytosol]
   Genes: k141_206_48 and k141_217_179

Subsystem: Transport, ABC system